A KEGG organism pathway
Organism: Corynebacterium glutamicum B253 (Prokaryotes > Bacteria > Actinomycetota > Corynebacterium)
Derived from the reference map by orthology, which does not show that the pathway is active here.

Genes:
- rpsA (SB89_07010): 30S ribosomal protein S1 [K02945]
- SB89_09255: 30S ribosomal protein S2 [K02967]
- SB89_02800: 30S ribosomal protein S3 [K02982]
- SB89_03045: 30S ribosomal protein S4 [K02986]
- SB89_02925: 30S ribosomal protein S5 [K02988]
- SB89_14300: 30S ribosomal protein S6 [K02990]
- SB89_02720: 30S ribosomal protein S7 [K02992]
- SB89_02910: 30S ribosomal protein S8 [K02994]
- SB89_03125: 30S ribosomal protein S9 [K02996]
- SB89_02765: 30S ribosomal protein S10 [K02946]
- SB89_03040: 30S ribosomal protein S11 [K02948]
- SB89_02715: 30S ribosomal protein S12 [K02950]
- SB89_03035: 30S ribosomal protein S13 [K02952]
- SB89_04590: 30S ribosomal protein S14 [K02954]
- SB89_09005: 30S ribosomal protein S15 [K02956]
- SB89_09385: 30S ribosomal protein S16 [K02959]
- SB89_02815: 30S ribosomal protein S17 [K02961]
- SB89_04585: 30S ribosomal protein S18 [K02963]
- SB89_02790: 30S ribosomal protein S19 [K02965]
- SB89_10875: 30S ribosomal protein S20 [K02968]
- SB89_02635: 50S ribosomal protein L1 [K02863]
- SB89_02785: 50S ribosomal protein L2 [K02886]
- SB89_02770: 50S ribosomal protein L3 [K02906]
- SB89_02775: 50S ribosomal protein L4 [K02926]
- SB89_02840: 50S ribosomal protein L5 [K02931]
- SB89_02915: 50S ribosomal protein L6 [K02933]
- SB89_02680: 50S ribosomal protein L7 [K02935]
- SB89_14290: 50S ribosomal protein L9 [K02939]
- SB89_02675: 50S ribosomal protein L10 [K02864]
- SB89_02630: 50S ribosomal protein L11 [K02867]
- SB89_03120: 50S ribosomal protein L13 [K02871]
- SB89_02830: 50S ribosomal protein L14 [K02874]
- SB89_02935: 50S ribosomal protein L15 [K02876]
- SB89_02805: 50S ribosomal protein L16 [K02878]
- SB89_03055: 50S ribosomal protein L17 [K02879]
- SB89_02920: 50S ribosomal protein L18 [K02881]
- SB89_09305: 50S ribosomal protein L19 [K02884]
- SB89_07125: 50S ribosomal protein L20 [K02887]
- SB89_10975: 50S ribosomal protein L21 [K02888]
- SB89_02795: 50S ribosomal protein L22 [K02890]
- SB89_02780: 50S ribosomal protein L23 [K02892]
- SB89_02835: 50S ribosomal protein L24 [K02895]
- SB89_04945: 50S ribosomal protein L25 [K02897]
- SB89_10970: 50S ribosomal protein L27 [K02899]
- SB89_04600: 50S ribosomal protein L28 [K02902]
- SB89_02810: 50S ribosomal protein L29 [K02904]
- SB89_02930: 50S ribosomal protein L30 [K02907]
- SB89_04615: 50S ribosomal protein L31 [K02909]
- SB89_04620: 50S ribosomal protein L32 [K02911]
- SB89_04595: 50S ribosomal protein L33 [K02913]
- SB89_14845: 50S ribosomal protein L34 [K02914]
- SB89_07120: 50S ribosomal protein L35 [K02916]
- SB89_11885: 50S ribosomal protein L36 [K02919]
- SB89_00415: 16S ribosomal RNA [K01977]
- SB89_13925: 16S ribosomal RNA [K01977]
- SB89_04305: 16S ribosomal RNA [K01977]
- SB89_07260: 16S ribosomal RNA [K01977]
- SB89_11970: 16S ribosomal RNA [K01977]
- SB89_12000: 16S ribosomal RNA [K01977]
- SB89_11965: 23S ribosomal RNA [K01980]
- SB89_11995: 23S ribosomal RNA [K01980]
- SB89_04310: 23S ribosomal RNA [K01980]
- SB89_07265: 23S ribosomal RNA [K01980]
- SB89_00420: 23S ribosomal RNA [K01980]
- SB89_13920: 23S ribosomal RNA [K01980]
- SB89_00425: 5S ribosomal RNA [K01985]
- SB89_11960: 5S ribosomal RNA [K01985]
- SB89_11990: 5S ribosomal RNA [K01985]
- SB89_13915: 5S ribosomal RNA [K01985]
- SB89_04315: 5S ribosomal RNA [K01985]
- SB89_07270: 5S ribosomal RNA [K01985]

The pathway described above: Ribosome - Corynebacterium glutamicum B253
KEGG pathway cgx03010
Class: Genetic Information Processing > Translation
